One subsystem of E. coli iJR904 (bioasp/meneco-pp), a genome-scale metabolic model of an organism or community that the file does not name: 157 reactions.
The model file names no subsystems; reactions are grouped by the subsystem or pathway that their identifiers have in BiGG, VMH, KEGG or MetaCyc, so a group may be only a fragment of its pathway.

Boundary reactions, cytosol, leaves the system: 4-Hydroxy-benzyl alcohol; 5'-deoxyribose.
Boundary reactions, extraorganism, both ways: (S)-Propane-1,2-diol; 1,5-Diaminopentane; Meso-2,6-Diaminoheptanedioate; 4-Aminobutanoate; Acetate; Acetoacetate; Acetaldehyde; N-Acetyl-D-galactosamine; N-Acetyl-D-mannosamine; N-Acetylneuraminate; Adenine; Adenosine; Adenosylcobalamin; 2-Oxoglutarate; ala-D; D-Alanyl-D-alanine; AMP C10H12N5O7P; arab-L; arg-L; asn-L; Arsenite; asp-L; Butanesulfonate; Cobinamide; Cob(I)alamin; Cadmium; Cys Gly C5H10N2O3S; Choline C5H14NO; Citrate; Chloride; CMP C9H12N3O8P; CO2; Co2+; L-Carnitine; Cytosine; cys-L; Cytidine; Deoxycytidine; Deoxyguanosine; Deoxyinosine; Dimethyl sulfide; Dimethyl sulfoxide; Dopamine; DTMP C10H13N2O8P; Deoxyuridine; Ethanolamine; Ethanesulfonate; Ethanol; Fe2+; Iron (Fe3+); Ferrichrome; Formate; D-Fructose; D-Fructuronate; fuc-L; Fumarate; D-Glucose 6-phosphate; D-Galactose; galctn-D; D-Galacturonate; D-Glucosamine; D-Glucarate; D-Glucuronate; gln-L; glu-L; Glycine; Glycine betaine; Glycerol 3-phosphate; Glycerol; Glycolate C2H3O3; Guanosine; Oxidized glutathione; GTP C10H12N5O14P3; Hydrogen; Hydrogen peroxide; H2O; Hydrogen sulfide; H+; Hexadecanoate (n-C16:0); his-L; hom-L; Hypoxanthine; idon-L; ile-L; Indole; Myo-Inositol; Isethionic acid; Potassium; lac-D; lac-L; Lactose C12H22O11; lys-L; lyx-L; mal-D; mal-L; Maltose C12H22O11; Maltohexaose; Maltotriose C18H32O16; D-Mannose 6-phosphate; D-Mannose; Melibiose C12H22O11; met-D; met-L; metsox-S-L; D-Mannitol; Nitrous oxide; Sodium; Ammonium; NMN C11H14N2O8P; Nitrite; Nitrate; Nitric oxide; O2; Octadecanoate (n-C18:0); Octadecenoate (n-C18:1); Ornithine; Orotate C5H3N2O4; Phenethylamine; phe-L; Protoheme C34H30FeN4O4; Phosphate; (R)-Pantothenate; Propionate (n-C3:0); Propanal; Phenylpropanoate; Phosphonate; rib-D; L-Rhamnose; sbt-D; ser-D; ser-L; Sulfate; Spermidine; Succinate; Sucrose C12H22O11; Sulfoacetate; Taurine C2H7NO3S; Thiamin; Thymidine C10H14N2O5; Trimethylamine; Trimethylamine N-oxide; Trehalose; trp-L; Thiosulfate; Tetradecanoate (n-C14:0); Tyramine; tyr-L; Uracil; Urea CH4N2O; Uridine.
Boundary reactions, extraorganism, both ways: val-L; Xanthine; Xanthosine; xyl-D; Zinc.

Subsystem: Exchange/demand reaction